SRR9205688.asm1 (Gibbons-Lab/2021_microbiome_course_data): genome-scale metabolic model of an organism or community that the file does not name
File SRR9205688.asm1.xml.gz in the GitHub repository Gibbons-Lab/2021_microbiome_course_data.
Description: This model was built with CarveMe version 1.5.1

The model has 2011 reactions, 1246 metabolites and 520 genes. Metabolites by compartment: cytosol 823, periplasm 219, extracellular space 204.
The model file names no subsystems; reactions are grouped by the subsystem or pathway that their identifiers have in BiGG, VMH, KEGG or MetaCyc, so a group may be only a fragment of its pathway.

Subsystems (reactions, genes):
- Exchange and demand reactions: 197, 0
- Transport, Inner Membrane: 159, 48
- Transport: 106, 55
- Nucleotide Salvage Pathway: 103, 45
- Glycerophospholipid metabolism: 94, 12
- Alternate Carbon Metabolism: 91, 75
- Cofactor and Prosthetic Group Biosynthesis: 91, 77
- PHAs Metabolism: 73, 3
- Transport, Outer Membrane Porin: 70, 2
- Inorganic Ion Transport and Metabolism: 51, 35
- Nucleotide Metabolism: 46, 18
- Cell Envelope Biosynthesis: 45, 28
- Transport, extracellular: 34, 20
- Amino Acid Metabolism: 31, 20
- Glycolysis / Gluconeogenesis: 29, 36
- Purine and Pyrimidine Biosynthesis: 28, 28
- Reactions with no subsystem: 27, 21
- Arginine and proline metabolism: 26, 21
- Transport, Outer Membrane: 23, 7
- Methionine Metabolism: 23, 12
- Oxidative Phosphorylation: 23, 26
- Histidine metabolism: 21, 15
- Pyruvate metabolism: 20, 24
- Valine, leucine, and isoleucine metabolism: 20, 15
- Tyrosine, Tryptophan, and Phenylalanine Metabolism: 18, 16
- Butanoate metabolism: 17, 12
- Murein Recycling: 17, 9
- Pyrimidine metabolism: 17, 5
- Folate Metabolism: 16, 15
- Transport, solvent extrusion: 16, 7
- Threonine and Lysine Metabolism: 16, 21
- Fatty Acid Metabolism: 16, 6
- Cofactor and Prosthetic Group Metabolism: 16, 19
- Cysteine Metabolism: 15, 15
- Glycine and Serine Metabolism: 14, 15
- Membrane Lipid Metabolism: 13, 9
- Amino acids and related molecules: 13, 12
- Citric Acid Cycle: 12, 12
- Pentose phosphate pathway: 12, 10
- Xenobiotic tolerance: 11, 3
- Nucleotides and nucleic acids: 10, 6
- ATP-driven transport: 10, 4
- Starch and sucrose metabolism: 10, 11
- Alanine and Aspartate Metabolism: 9, 10
- Murein Biosynthesis: 9, 5
- Central Metabolism: 8, 12
- Purine metabolism: 8, 5
- Polyprenyl Metabolism: 8, 4
- Glutamate metabolism: 8, 10
- Metabolite Repair: 8, 1
- Lysine biosynthesis: 7, 6
- Glycine, serine and threonine metabolism: 7, 9
- Fructose and mannose metabolism: 6, 4
- Folate biosynthesis: 6, 3
- NAD Metabolism: 6, 6
- Valine, leucine and isoleucine degradation: 6, 3
- Iron uptake and metabolism: 6, 4
- Lipid Metabolism: 6, 4
- Lipids: 5, 6
- Fatty Acid Degradation: 5, 6
- Nucleotides: 5, 2
- Nitrogen metabolism: 5, 4
- Methylglyoxal Metabolism: 5, 7
- Pyrimidine catabolism: 5, 2
- Fatty acid activation: 5, 5
- Carbohydrates and related molecules: 5, 4
- Anaplerotic Reactions: 5, 5
- Pentose and glucuronate interconversions: 4, 2
- Propanoate metabolism: 4, 2
- Selenoamino acid metabolism: 4, 3
- Transport, ABC system: 4, 5
- Alginate biosynthesis: 4, 2
- Aromatic Compound degradation: 4, 2
- Heavy Metal Tolerance: 4, 2
- Redox Metabolism: 4, 4
- Galactose metabolism: 4, 3
- Fatty acid synthesis: 4, 6
- Terpenoid backbone biosynthesis: 4, 3
- Xylan Metabolism: 4, 2
- Carbohydrate Metabolism: 3, 2
- Amino acid metabolism: Valine, Leucine and Isoleucine biosynthesis: 3, 2
- Riboflavin metabolism: 3, 4
- Energy Production and Conversion: 3, 3
- Purine metabolism (De novo): 3, 4
- Phenylalanine, tyrosine and tryptophan biosynthesis: 3, 2
- Secondary transporters: 3, 3
- Alternate Carbon and Nitrogen source, D Amino acids Metabolism: 3, 1
- Glyoxylate and dicarboxylate metabolism: 3, 4
- One carbon pool by folate: 3, 5
- Stickland Reaction: 3, 2
- Channel-type facilitator: 3, 6
- Cell Wall/Membrane/Envelope Metabolism: 3, 3
- TCA cycle: 3, 5
- Alternate Carbon: 2, 1
- Pantothenate and CoA biosynthesis: 2, 2
- Transport of unknown mechanism: 2, 0
- beta-Alanine metabolism: 2, 3
- Sulfur metabolism: 2, 1
- Nicotinate and nicotinamide metabolism: 2, 1
- ROS Detoxification: 2, 3
- Energy Metabolism: 2, 3
- Glucan Metabolism: 2, 2
- Mannan Metabolism: 2, 1
- Biomass and maintenance functions: 2, 2
- Gluconeogenesis: 2, 1
- Aminosugar metabolism: 2, 3
- Urea cycle and metabolism of amino groups: 1, 0
- PHB byosynthesis: 1, 1
- Aminosugars metabolism: 1, 0
- Alternate Carbon, Butanediol Metabolism: 1, 1
- Amino acid metabolism: Cysteine and Methionine metabolism: 1, 1
- IMP Biosynthesis: 1, 2
- Glycerolipid metabolism: 1, 3
- Ubiquinone Biosynthesis: 1, 1
- Cofactor and Prosthetic Group Biosynthesis, Pantothenate and CoA Biosynthesis: 1, 1
- Urea cycle/amino group metabolism: 1, 1
- Cell Envelope Biosynthesis, Cellulose Metabolism: 1, 1
- Other Amino Acid Metabolism: 1, 2
- Other function: 1, 1
- Membrane bioenergetics: 1, 2
- Cholesterol metabolism: 1, 3
- Putative Transporters: 1, 1
- Glyoxylate Metabolism: 1, 1
- Photorespiration/Glyoxylate Degredation: 1, 1
- Glutathione metabolism: 1, 2
- Teichoic acid biosynthesis: 1, 1
- Sulfite metabolism: 1, 0
- Citrate cycle (TCA cycle): 1, 1
- Fatty acid elongation: 1, 5
- Laminarine Metabolism: 1, 2
- Lysine metabolism: 1, 1
- Cofactor and Prosthetic Group Biosynthesis, Terpenoid backbone biosynthesis: 1, 1
- Inositol phosphate metabolism: 1, 0
- Cofactor biosynthesis: Folate biosynthesis: 1, 2
- Other: 1, 0
- NO3 transport: 1, 0
- Nitrite metabolism: 1, 1
- Ubiquinone and other terpenoid-quinone biosynthesis: 1, 0
- Vitamin B6 metabolism: 1, 0
- Aromatic Compounds Degradation, Phenylacetyl CoA Catabolom: 1, 0
- Vitamins and Cofactor Biosynthesis: 1, 1
- CoA Biosynthesis: 1, 1
- Translation: 1, 1
- PEP-dependent transporter: 1, 1
- Glycogen and sucrose metabolism: 1, 1
- Thiamine metabolism: 1, 0
- Tryptophan metabolism: 1, 2
- Peptidoglycan Metabolism: 1, 1

Biomass reaction Biomass reaction: 0.000223 10-Formyltetrahydrofolate + 0.513689 L-Alanine + 0.000223 S-Adenosyl-L-methionine + 0.295792 L-Arginine + 0.241055 L-Asparagine + 0.241055 L-Aspartate + 54.1248 ATP + 0.005205 Calcium + 0.005205 Chloride + 0.000576 Coenzyme A + 0.0001 Co2+ + 0.133508 CTP + 0.000709 Copper + 0.09158 L-Cysteine + 0.026166 DATP + 0.027017 DCTP + 0.027017 DGTP + 0.026166 DTTP + 0.000223 Flavin adenine dinucleotide oxidized + 0.006715 Fe2+ + 0.007808 Iron (Fe3+) + 0.26316 L-Glutamine + 0.26316 L-Glutamate + 0.612638 Glycine + 0.215096 GTP + 48.6015 H2O + 0.094738 L-Histidine + 0.290529 L-Isoleucine + 0.195193 Potassium + 0.450531 L-Leucine + 0.343161 L-Lysine + 0.153686 L-Methionine + 0.008675 Magnesium + 0.000223 5,10-Methylenetetrahydrofolate + 0.000691 Manganese + 0.0001 Menaquinol 8 + 0.001831 Nicotinamide adenine dinucleotide + 0.000447 Nicotinamide adenine dinucleotide phosphate + 0.185265 L-Phenylalanine + 0.221055 L-Proline + 0.000223 Pyridoxal 5'-phosphate + 0.000223 Riboflavin C17H20N4O6 + 0.215792 L-Serine + 0.004338 Sulfate + 0.000223 5,6,7,8-Tetrahydrofolate + 0.000223 Thiamine diphosphate + 0.253687 L-Threonine + 0.056843 L-Tryptophan + 0.137896 L-Tyrosine + 0.1 Undecaprenyl-diphospho-N-acetylmuramoyl-(N-acetylglucosamine)-L-ala-D-glu-meso-2,6-diaminopimeloyl-D-ala-D-ala + 0.144104 UTP + 0.423162 L-Valine + 0.000341 Zinc => 53.95 ADP + 53.95 H+ + 53.9457 Phosphate + 0.773903 Diphosphate